KBase model GCF_000190435.1: Lysine biosynthesis
Organism: Sphaerochaeta globosa str. Buddy
6 reactions and 4 genes.
The model file names no subsystems; reactions are grouped by the subsystem or pathway that their identifiers have in BiGG, VMH, KEGG or MetaCyc, so a group may be only a fragment of its pathway.

reaction | equation | compartment | EC | gene rule | PMID
rxn03012_c0: rxn03012 | L-2-Amino-6-oxopimelate => H2O + H+ + tetrahydrodipicolinate | cytosol | 3.5.99.- | - | -
rxn02011_c0: UDP-N-acetylmuramoyl-L-alanyl-D-glutamate:(L)-meso-2,6-diaminoheptanedioate gamma-ligase (ADP-forming) | ATP + meso-2,6-Diaminopimelate + UDP-N-acetylmuramoyl-L-alanyl-D-glutamate => ADP + Phosphate + H+ + UDP-N-acetylmuramoyl-L-alanyl-D-gamma-glutamyl-meso-2-6-diaminopimelate | cytosol | 6.3.2.13 | SPIBUDDY_RS09095 | -
rxn03164_c0: UDP-N-acetylmuramoyl-L-alanyl-D-glutamyl-meso-2,6-diaminoheptanedioate:D-alanyl-D-alanine ligase(ADP-forming) | ATP + Ala-Ala + UDP-N-acetylmuramoyl-L-alanyl-D-gamma-glutamyl-meso-2-6-diaminopimelate => ADP + Phosphate + H+ + UDP-N-acetylmuramoyl-L-alanyl-D-glutamyl-6-carboxy-L-lysyl-D-alanyl- D-alanine | cytosol | 6.3.2.10, 6.3.2.15 | - | -
rxn00313_c0: meso-2,6-diaminoheptanedioate carboxy-lyase (L-lysine-forming) | H+ + meso-2,6-Diaminopimelate => CO2 + L-Lysine | cytosol | 4.1.1.20 | SPIBUDDY_RS05675 and SPIBUDDY_RS01825 | -
rxn07441_c0: LL-2,6-diaminoheptanedioate:2-oxoglutarate aminotransferase | 2-Oxoglutarate + LL-2,6-Diaminopimelate => H2O + L-Glutamate + H+ + tetrahydrodipicolinate | cytosol | 2.6.1.83 | SPIBUDDY_RS05670 | -
rxn02929_c0: 2,3,4,5-Tetrahydrodipicolinate:NADP+ oxidoreductase | NADPH + H+ + Dihydrodipicolinate => NADP + tetrahydrodipicolinate | cytosol | 1.3.1.26 | - | -